L-lysine biosynthesis I in an organism or community that the file does not name
Subsystem of output_orthofinder_from_ec042 (PaulineGHG/aucomana), a genome-scale metabolic model of an organism or community that the file does not name. It holds 9 reactions and 11 genes.

1. aspartate-semialdehyde dehydrogenase (ASPARTATE-SEMIALDEHYDE-DEHYDROGENASE-RXN)
   NADP+ + L-aspartate 4-semialdehyde + phosphate <=> L-aspartyl-4-phosphate + NADPH + H+  (cytosol)
   Genes: c4220

2. bifunctional aspartokinase/homoserine dehydrogenase II] (ASPARTATEKIN-RXN)
   L-aspartate + ATP => L-aspartyl-4-phosphate + ADP  (cytosol)
   Genes: (c4893) or (c4990) or (c0003)

3. dihydrodipicolinate synthase (DIHYDRODIPICSYN-RXN)
   pyruvate + L-aspartate 4-semialdehyde => (2S,4S)-4-hydroxy-2,3,4,5-tetrahydrodipicolinate + H2O + H+  (cytosol)
   Genes: c3006

4. dihydrodipicolinate reductase (RXN-14014)
   (2S,4S)-4-hydroxy-2,3,4,5-tetrahydrodipicolinate + NAD(P)H + H+ => (S)-2,3,4,5-tetrahydrodipicolinate + NAD(P)+ + H2O  (cytosol)
   Genes: c0037

5. 2,3,4,5-tetrahydropyridine-2-carboxylate N-succinyltransferase (TETHYDPICSUCC-RXN)
   H2O + succinyl-CoA + (S)-2,3,4,5-tetrahydrodipicolinate => N-succinyl-2-amino-6-ketopimelate + CoA  (cytosol)
   Genes: c0201

6. acetylornithine/succinyldiaminopimelate aminotransferase (SUCCINYLDIAMINOPIMTRANS-RXN)
   L-glutamate + N-succinyl-2-amino-6-ketopimelate => 2-oxoglutarate + N-succinyl-L,L-2,6-diaminopimelate  (cytosol)
   Genes: c4134

7. succinyl-diaminopimelate desuccinylase (SUCCDIAMINOPIMDESUCC-RXN)
   H2O + N-succinyl-L,L-2,6-diaminopimelate => L,L-diaminopimelate + succinate  (cytosol)
   Genes: c2999

8. diaminopimelate epimerase (DIAMINOPIMEPIM-RXN)
   L,L-diaminopimelate <=> meso-diaminopimelate  (cytosol)
   Genes: c4730

9. diaminopimelate decarboxylase (DIAMINOPIMDECARB-RXN)
   meso-diaminopimelate + H+ => L-lysine + CO2  (cytosol)
   Genes: c3435

Genes: c4220, c4893, c4990, c0003, c3435, c4730, c3006, c0037, c2999, c4134, c0201